Cardiolipin Biosynthesis CL(a-13:0/14:0/18:0/20:0) (SMP0675178)

Organism: Rattus norvegicus
Category: Metabolite Pathway / Metabolic
Propagated by homology from SMP0230607

Description
Cardiolipin (CL) is an important component of the inner mitochondrial membrane where it constitutes about 20% of the total lipid composition. It is essential for the optimal function of numerous enzymes that are involved in mitochondrial energy metabolism (Wikipedia). Cardiolipin biosynthesis occurs mainly in the mitochondria, but there also exists an alternative synthesis route for CDP-diacylglycerol that takes place in the endoplasmic reticulum. This second route may supplement this pathway. All membrane-localized enzymes are coloured dark green in the image. First, dihydroxyacetone phosphate (or glycerone phosphate) from glycolysis is used by the cytosolic enzyme glycerol-3-phosphate dehydrogenase [NAD(+)] to synthesize sn-glycerol 3-phosphate. Second, the mitochondrial outer membrane enzyme glycerol-3-phosphate acyltransferase esterifies an acyl-group to the sn-1 position of sn-glycerol 3-phosphate to form 1-acyl-sn-glycerol 3-phosphate (lysophosphatidic acid or LPA). Third, the enzyme 1-acyl-sn-glycerol-3-phosphate acyltransferase converts LPA into phosphatidic acid (PA or 1,2-diacyl-sn-glycerol 3-phosphate) by esterifying an acyl-group to the sn-2 position of the glycerol backbone. PA is then transferred to the inner mitochondrial membrane to continue cardiolipin synthesis. Fourth, magnesium-dependent phosphatidate cytidylyltransferase catalyzes the conversion of PA into CDP-diacylglycerol. Fifth, CDP-diacylglycerol--glycerol-3-phosphate 3-phosphatidyltransferase synthesizes phosphatidylglycerophosphate (PGP). Sixth, phosphatidylglycerophosphatase and protein-tyrosine phosphatase dephosphorylates PGP to form phosphatidylglycerol (PG). Last, cardiolipin synthase catalyzes the synthesis of cardiolipin by transferring a phosphatidyl group from a second CDP-diacylglycerol to PG. It requires a divalent metal cation cofactor.

References
PMID 15057822, PMID 22673903, PMID 15489334, PMID 15632090